One subsystem of EMBL GEMs Microbacterium gubbeenense DSM 15944, a genome-scale metabolic model of Microbacterium gubbeenense DSM 15944: 4 reactions and 7 genes.
The model file names no subsystems; reactions are grouped by the subsystem or pathway that their identifiers have in BiGG, VMH, KEGG or MetaCyc, so a group may be only a fragment of its pathway.

- L-Alanine + H2O + NAD+ => H+ + NADH + Ammonium + Pyruvate in the cytosol. L-alanine dehydrogenase (EC 1.4.1.1), encoded by ald [WP_029154029_1] or G510_RS0101475 [WP_051216139_1].
- Glyceraldehyde 3-phosphate + L-Glutamine + Alpha-D-Ribose 5-phosphate => L-Glutamate + H+ + 3 H2O + Phosphate + Pyridoxal 5'-phosphate in the cytosol. Pyridoxal-5-phosphate synthase, encoded by pdxT [WP_029151960_1] and pdxS [WP_029151961_1].
- N2-Acetyl-L-ornithine + L-Glutamate <=> N-Acetyl-L-glutamate + Ornithine in the cytosol. Ornithine transacetylase (EC 2.3.1.35), encoded by argJ [WP_029152233_1] or WP_051216633.1.
- L-Glutamate 5-semialdehyde + H2O + NAD+ => L-Glutamate + 2 H+ + NADH in the cytosol. PUTA3 (EC 1.2.1.88), encoded by G510_RS15785 [WP_051216546_1].

Subsystem: Amino Acid Metabolism